Lysine degradation in Legionella pneumophila subsp. pneumophila str. Philadelphia 1
Subsystem of Legionella pneumophila subsp. pneumophila str. Philadelphia 1 (ModelSEED/ProjectNotebooks), a genome-scale metabolic model of Legionella pneumophila subsp. pneumophila str. Philadelphia 1. It holds 4 reactions and 6 genes.
The model file names no subsystems; reactions are grouped by the subsystem or pathway that their identifiers have in BiGG, VMH, KEGG or MetaCyc, so a group may be only a fragment of its pathway.

1. 6-Amino-2-oxohexanoate cyclation (rxn02916)
   2-Oxo-6-aminocaproate -> H2O + delta1-Piperideine-2-carboxylate + H+  (cytosol)
   Genes: none (spontaneous)

2. L-Lysine carboxy-lyase (rxn00322), EC 4.1.1.18
   L-Lysine + H+ -> CO2 + Cadaverine  (cytosol)
   Genes: peg_2451

3. L-Lysine 2,3-aminomutase (rxn00321), EC 5.4.3.2
   L-Lysine <-> L-beta-Lysine  (cytosol)
   Genes: peg_1804

4. Butanoyl-CoA:(acceptor) 2,3-oxidoreductase (rxn00868), EC 1.3.1.44, 1.3.8.1
   Crotonyl-CoA + NADH + H+ -> Butyryl-CoA + NAD  (cytosol)
   Genes: peg_1663 or peg_1809 or peg_1073 or peg_555